Pathway: Ascorbate and aldarate metabolism - Thermofilum adornatum 1910b
KEGG pathway thb00053
Organism: Thermofilum adornatum 1910b (Prokaryotes > Archaea > Thermoproteota > Thermofilum)
Projected from a reference pathway through KEGG orthologs, so not all of it need apply to this organism.
Class: Metabolism > Carbohydrate metabolism

Reactions:
* Ascorbate => L-Ascorbate 6-phosphate. Protein N(pi)-phospho-L-histidine + Ascorbate <=> Protein histidine + L-Ascorbate 6-phosphate (R07671, EC 2.7.1.194). Catalysed by ascorbate PTS system EIIA or EIIAB component: N186_06725; ascorbate PTS system EIIB component: N186_06720; ascorbate PTS system EIIC component: N186_06715.
* 5-Dehydro-4-deoxy-D-glucarate <=> 2-Hydroxy-3-oxopropanoate + Pyruvate. 5-Dehydro-4-deoxy-D-glucarate <=> Pyruvate + 2-Hydroxy-3-oxopropanoate (R02754, EC 4.1.2.20). Catalysed by 2-dehydro-3-deoxyglucarate aldolase: N186_06925.
* 2-Hydroxy-3-oxopropanoate + Pyruvate <=> 2-Dehydro-3-deoxy-D-glucarate (R03277, EC 4.1.2.20). Catalysed by 2-dehydro-3-deoxyglucarate aldolase: N186_06925.
